Pathway: Carbapenem biosynthesis - Corynebacterium ulcerans 131002
KEGG pathway cuj00332
Organism: Corynebacterium ulcerans 131002 (Prokaryotes > Bacteria > Actinomycetota > Corynebacterium)
Projected from a reference pathway through KEGG orthologs, so not all of it need apply to this organism.
Class: Metabolism > Biosynthesis of other secondary metabolites

Reactions
L-Glutamate => L-Glutamyl 5-phosphate. ATP + L-Glutamate <=> ADP + L-Glutamyl 5-phosphate (R00239, EC 2.7.2.11). Catalysed by glutamate 5-kinase: proB (CUL131002_1681c).
L-Glutamyl 5-phosphate => L-Glutamate 5-semialdehyde. L-Glutamate 5-semialdehyde + Orthophosphate + NADP+ <=> L-Glutamyl 5-phosphate + NADPH + H+ (R03313, EC 1.2.1.41). Catalysed by glutamate-5-semialdehyde dehydrogenase: proA (CUL131002_1677c).
